One subsystem of 315405.0 (lanl/friendlyNets), a genome-scale metabolic model of Streptococcus gallolyticus: 18 reactions and 30 genes.
The model file names no subsystems; reactions are grouped by the subsystem or pathway that their identifiers have in BiGG, VMH, KEGG or MetaCyc, so a group may be only a fragment of its pathway.

- Oxaloacetate + ATP → CO2 + Phosphoenolpyruvate + ADP in the cytosol. ATP:oxaloacetate carboxy-lyase (transphosphorylating;phosphoenolpyruvate-forming) (EC 4.1.1.49), encoded by QIX74026.1.
- 2-Phospho-D-glycerate ⇌ H2O + Phosphoenolpyruvate in the cytosol. 2-phospho-D-glycerate hydro-lyase (phosphoenolpyruvate-forming) (EC 4.2.1.11), encoded by QIX74696.1.
- H2O + Salicin-6P → beta-D-Glucose 6-phosphate + Saligenin in the cytosol. Salicin 6-phosphate glucohydrolase (EC 3.2.1.86), encoded by QIX73752.1 or QIX74816.1 or QIX74442.1 or QIX74455.1 or QIX74438.1 or QIX74242.1 or QIX74263.1 or QIX74805.1 or QIX73595.1 or QIX74668.1.
- beta-D-Glucose 6-phosphate ⇌ D-fructose-6-phosphate in the cytosol. beta-D-Glucose 6-phosphate ketol-isomerase (EC 5.3.1.9), encoded by QIX73318.1.
- Glyceraldehyde3-phosphate + NAD + Phosphate ⇌ 1,3-Bisphospho-D-glycerate + NADH + H+ in the cytosol. D-Glyceraldehyde-3-phosphate:NAD+ oxidoreductase(phosphorylating) (EC 1.2.1.12, 1.2.1.59), encoded by QIX73218.1.
- ATP + 3-Phosphoglycerate ⇌ ADP + 1,3-Bisphospho-D-glycerate in the cytosol. ATP:3-phospho-D-glycerate 1-phosphotransferase (EC 2.7.2.3), encoded by QIX73217.1.
- NAD + L-Lactate ⇌ NADH + Pyruvate + H+ in the cytosol. (S)-Lactate:NAD+ oxidoreductase (EC 1.1.1.27), encoded by QIX74374.1 or QIX74614.1.
- ATP + Pyruvate → ADP + Phosphoenolpyruvate + H+ in the cytosol. ATP:pyruvate 2-O-phosphotransferase (EC 2.7.1.40), encoded by QIX74233.1.
- Pyruvate + TPP + H+ → CO2 + 2-Hydroxyethyl-ThPP in the cytosol. pyruvate:thiamin diphosphate acetaldehydetransferase (decarboxylating) (EC 1.2.4.1, 2.2.1.6, 4.1.1.1), encoded by (QIX73699.1 and QIX73698.1) or (QIX74995.1 and QIX74133.1) or QIX74104.1.
- Lipoamide + 2-Hydroxyethyl-ThPP ⇌ TPP + S-Acetyldihydrolipoamide in the cytosol. 2-(alpha-Hydroxyethyl)thiamine diphosphate:lipoamide (EC 1.2.4.1), encoded by QIX74995.1 and QIX74133.1.
- Dihydrolipoamide + Acetyl-CoA ⇌ CoA + S-Acetyldihydrolipoamide in the cytosol. acetyl-CoA:enzyme N6-(dihydrolipoyl)lysine S-acetyltransferase (EC 2.3.1.12), encoded by QIX74134.1.
- Glyceraldehyde3-phosphate ⇌ Glycerone-phosphate in the cytosol. D-glyceraldehyde-3-phosphate aldose-ketose-isomerase (EC 5.3.1.1), encoded by QIX74742.1.
- H2O + Arbutin-6P → Quinol + beta-D-Glucose 6-phosphate in the cytosol. Arbutin 6-phosphate glucohydrolase (EC 3.2.1.86), encoded by QIX73752.1 or QIX74816.1 or QIX74442.1 or QIX74455.1 or QIX74438.1 or QIX74242.1 or QIX74263.1 or QIX74805.1 or QIX73595.1 or QIX74668.1.
- 2-Phospho-D-glycerate ⇌ 3-Phosphoglycerate in the cytosol. 2-Phospho-D-glycerate 2,3-phosphomutase (EC 5.4.2.1, 5.4.2.11, 5.4.2.12), encoded by QIX73935.1.
- Ethanol + NAD ⇌ NADH + H+ + Acetaldehyde in the cytosol. Ethanol:NAD+ oxidoreductase (EC 1.1.1.1, 1.1.1.71), encoded by QIX73651.1.
- Glucose-1-phosphate ⇌ D-glucose-6-phosphate in the cytosol. alpha-D-Glucose 1-phosphate 1,6-phosphomutase (EC 5.4.2.2, 5.4.2.5), encoded by QIX74354.1.
- D-Glucose ⇌ beta-D-Glucose in the cytosol. D-glucose 1-epimerase (EC 5.1.3.3), encoded by QIX73580.1.
- H2O + NADP + Glyceraldehyde3-phosphate → NADPH + 2 H+ + 3-Phosphoglycerate in the cytosol. D-glyceraldehyde 3-phosphate:NADP+ oxidoreductase (EC 1.2.1.9), encoded by QIX74025.1.

Subsystem: Glycolysis / Gluconeogenesis